Cardiolipin Biosynthesis CL(14:0/18:1(9Z)/22:5(4Z,7Z,10Z,13Z,16Z)/20:5(5Z,8Z,11Z,14Z,17Z)) (SMP0220986, PW222679)

Organism: Homo sapiens
Category: Metabolic

Description:
Cardiolipin (CL) is an important component of the inner mitochondrial membrane where it constitutes about 20% of the total lipid composition. It is essential for the optimal function of numerous enzymes that are involved in mitochondrial energy metabolism (Wikipedia). Cardiolipin biosynthesis occurs mainly in the mitochondria, but there also exists an alternative synthesis route for CDP-diacylglycerol that takes place in the endoplasmic reticulum. This second route may supplement this pathway. All membrane-localized enzymes are coloured dark green in the image. First, dihydroxyacetone phosphate (or glycerone phosphate) from glycolysis is used by the cytosolic enzyme glycerol-3-phosphate dehydrogenase [NAD(+)] to synthesize sn-glycerol 3-phosphate. Second, the mitochondrial outer membrane enzyme glycerol-3-phosphate acyltransferase esterifies an acyl-group to the sn-1 position of sn-glycerol 3-phosphate to form 1-acyl-sn-glycerol 3-phosphate (lysophosphatidic acid or LPA). Third, the enzyme 1-acyl-sn-glycerol-3-phosphate acyltransferase converts LPA into phosphatidic acid (PA or 1,2-diacyl-sn-glycerol 3-phosphate) by esterifying an acyl-group to the sn-2 position of the glycerol backbone. PA is then transferred to the inner mitochondrial membrane to continue cardiolipin synthesis. Fourth, magnesium-dependent phosphatidate cytidylyltransferase catalyzes the conversion of PA into CDP-diacylglycerol. Fifth, CDP-diacylglycerol--glycerol-3-phosphate 3-phosphatidyltransferase synthesizes phosphatidylglycerophosphate (PGP). Sixth, phosphatidylglycerophosphatase and protein-tyrosine phosphatase dephosphorylates PGP to form phosphatidylglycerol (PG). Last, cardiolipin synthase catalyzes the synthesis of cardiolipin by transferring a phosphatidyl group from a second CDP-diacylglycerol to PG. It requires a divalent metal cation cofactor.

Proteins:
Glycerol-3-phosphate dehydrogenase [NAD(+)], cytoplasmic (GPD1, P21695); 1-Acyl-sn-glycerol-3-phosphate acyltransferase epsilon (AGPAT5, Q9NUQ2); Phosphatidate cytidylyltransferase 2 (CDS2, O95674); CDP-diacylglycerol--glycerol-3-phosphate 3-phosphatidyltransferase, mitochondrial (PGS1, Q32NB8); Phosphatidylglycerophosphatase and protein-tyrosine phosphatase 1 (PTPMT1, Q8WUK0); Cardiolipin synthase (CRLS1, Q9UJA2); Glycerol-3-phosphate acyltransferase

Genes in the diagram:
GPAM

Metabolites:
CDP-DG(14:0/18:1(9Z)); Coenzyme A; Cytidine monophosphate; Cytidine triphosphate; Dihydroxyacetone phosphate; Glycerol 3-phosphate; Hydrogen Ion; LysoPA(14:0/0:0); NAD; NADH; Oleoyl-CoA; PA(14:0/18:1(9Z)); PG(16:0/16:0); PGP(14:0/18:1(9Z)); Phosphate; Pyrophosphate; Tetradecanoyl-CoA ; Water

Reactions among these elements:
1. Dihydroxyacetone phosphate + NADH => Glycerol 3-phosphate + NAD; catalyst: Glycerol-3-phosphate dehydrogenase [NAD(+)], cytoplasmic (GPD1)
2. CDP-DG(14:0/18:1(9Z)) + Glycerol 3-phosphate => PGP(14:0/18:1(9Z)) + Cytidine monophosphate; catalyst: CDP-diacylglycerol--glycerol-3-phosphate 3-phosphatidyltransferase, mitochondrial
3. Tetradecanoyl-CoA  + Glycerol 3-phosphate => Coenzyme A + LysoPA(14:0/0:0); catalyst: Glycerol-3-phosphate acyltransferase (GPAM), glycerol-3-phosphate acyltransferase
4. LysoPA(14:0/0:0) + Oleoyl-CoA => Coenzyme A + PA(14:0/18:1(9Z)); catalyst: 1-Acyl-sn-glycerol-3-phosphate acyltransferase epsilon

References:
PMID 16678169, PMID 21173190, PMID 22409430, PMID 16460752, PMID 24549054, PMID 7772607, PMID 14702039, PMID 17974005